# Purine metabolism - Sulfitobacter sp. DSM 110093
KEGG pathway sulm00230
Organism: Sulfitobacter sp. DSM 110093 (Prokaryotes > Bacteria > Alphaproteobacteria > Rhodobacterales)
Derived from the reference map by orthology, which does not show that the pathway is active here.
Only part of this genome's gene assignments is listed here.
Class: Metabolism > Nucleotide metabolism

[Reactions]
- 5-Phospho-alpha-D-ribose 1-diphosphate + L-Glutamine => 5-Phosphoribosylamine. 5-Phosphoribosylamine + Diphosphate + L-Glutamate <=> L-Glutamine + 5-Phospho-alpha-D-ribose 1-diphosphate + H2O (R01072, EC 2.4.2.14). Catalysed by amidophosphoribosyltransferase: purF (DSM110093_01796).
- 5'-Phosphoribosyl-N-formylglycinamide => 2-(Formamido)-N1-(5'-phosphoribosyl)acetamidine. ATP + 5'-Phosphoribosyl-N-formylglycinamide + L-Glutamine + H2O <=> ADP + Orthophosphate + 2-(Formamido)-N1-(5'-phosphoribosyl)acetamidine + L-Glutamate (R04463, EC 6.3.5.3). Catalysed by phosphoribosylformylglycinamidine synthase subunit PurL: purL (DSM110093_01777).
- 2-(Formamido)-N1-(5'-phosphoribosyl)acetamidine => Aminoimidazole ribotide. ATP + 2-(Formamido)-N1-(5'-phosphoribosyl)acetamidine <=> ADP + Orthophosphate + Aminoimidazole ribotide (R04208, EC 6.3.3.1). Catalysed by phosphoribosylformylglycinamidine cyclo-ligase: purM (DSM110093_01620).
- Hypoxanthine => Xanthine. Hypoxanthine + NAD+ + H2O <=> Xanthine + NADH + H+ (R01768, EC 1.17.1.4). Catalysed by xanthine dehydrogenase YagT iron-sulfur-binding subunit: yagT (DSM110093_04104).
- Xanthine => Urate. Xanthine + NAD+ + H2O <=> Urate + NADH + H+ (R02103, EC 1.17.1.4). Catalysed by xanthine dehydrogenase YagT iron-sulfur-binding subunit: yagT.
- IMP => N6-(1,2-Dicarboxyethyl)-AMP. GTP + IMP + L-Aspartate <=> GDP + Orthophosphate + N6-(1,2-Dicarboxyethyl)-AMP (R01135, EC 6.3.4.4). Catalysed by adenylosuccinate synthase: purA (DSM110093_01048).
- Xanthosine 5'-phosphate => GMP. ATP + Xanthosine 5'-phosphate + Ammonia <=> AMP + Diphosphate + GMP (R01230, EC 6.3.5.2). Catalysed by GMP synthase (glutamine-hydrolysing): guaA_2 (DSM110093_01420).
- Xanthosine 5'-phosphate => GMP. ATP + Xanthosine 5'-phosphate + L-Glutamine + H2O <=> AMP + Diphosphate + GMP + L-Glutamate (R01231, EC 6.3.5.2). Catalysed by GMP synthase (glutamine-hydrolysing): guaA_2.
- D-Ribose 5-phosphate => 5-Phospho-alpha-D-ribose 1-diphosphate. ATP + D-Ribose 5-phosphate <=> AMP + 5-Phospho-alpha-D-ribose 1-diphosphate (R01049, EC 2.7.6.1). Catalysed by ribose-phosphate pyrophosphokinase: prs (DSM110093_00740).
- 1-(5'-Phosphoribosyl)-5-amino-4-imidazolecarboxamide <=> 5-Amino-4-imidazolecarboxyamide. 1-(5'-Phosphoribosyl)-5-amino-4-imidazolecarboxamide + Diphosphate <=> 5-Amino-4-imidazolecarboxyamide + 5-Phospho-alpha-D-ribose 1-diphosphate (R04378, EC 2.4.2.7). Catalysed by adenine phosphoribosyltransferase: apt (DSM110093_00900).
- Adenine => Hypoxanthine. Adenine + H2O <=> Hypoxanthine + Ammonia (R01244, EC 3.5.4.2). Catalysed by adenine deaminase: ade (DSM110093_00240).
- Hypoxanthine => IMP. IMP + Diphosphate <=> Hypoxanthine + 5-Phospho-alpha-D-ribose 1-diphosphate (R01132, EC 2.4.2.8). Catalysed by hypoxanthine phosphoribosyltransferase: hpt (DSM110093_01431).
- AMP <=> Adenine. AMP + Diphosphate <=> Adenine + 5-Phospho-alpha-D-ribose 1-diphosphate (R00190, EC 2.4.2.7). Catalysed by adenine phosphoribosyltransferase: apt.
- Xanthine => Xanthosine 5'-phosphate. Xanthosine 5'-phosphate + Diphosphate <=> Xanthine + 5-Phospho-alpha-D-ribose 1-diphosphate (R02142, EC 2.4.2.8). Catalysed by hypoxanthine phosphoribosyltransferase: hpt.
- (S)-Allantoin <=> (R)(-)-Allantoin (R03925, EC 5.1.99.3). Catalysed by allantoin racemase: hyuA (DSM110093_04093).
- Urea => HCO3- + Ammonia. Urea + 2 H2O <=> HCO3- + 2 Ammonia (R13420, EC 3.5.1.5). Catalysed by urease subunit alpha: ureC1 (DSM110093_04183); urease subunit gamma: ureA1 (DSM110093_04180).
- ATP => AMP. ATP + H2O <=> AMP + Diphosphate (R00087, EC 3.6.1.9). Catalysed by nucleoside triphosphate diphosphatase: mazG (DSM110093_01592).
- Guanine => GMP. GMP + Diphosphate <=> Guanine + 5-Phospho-alpha-D-ribose 1-diphosphate (R01229, EC 2.4.2.8). Catalysed by hypoxanthine phosphoribosyltransferase: hpt.
- GTP => GMP. GTP + H2O <=> GMP + Diphosphate (R00426, EC 3.6.1.9). Catalysed by nucleoside triphosphate diphosphatase: mazG.
- GTP => Guanosine 3'-diphosphate 5'-triphosphate. ATP + GTP <=> AMP + Guanosine 3'-diphosphate 5'-triphosphate (R00429, EC 2.7.6.5). Catalysed by GTP diphosphokinase / guanosine-3',5'-bis(diphosphate) 3'-diphosphatase: rsh (DSM110093_03226).
- Guanosine 3',5'-bis(diphosphate) <=> GDP. Guanosine 3',5'-bis(diphosphate) + H2O <=> GDP + Diphosphate (R00336, EC 3.1.7.2). Catalysed by GTP diphosphokinase / guanosine-3',5'-bis(diphosphate) 3'-diphosphatase: rsh.
- ITP => IMP. ITP + H2O <=> IMP + Diphosphate (R00720, EC 3.6.1.66, 3.6.1.8). Catalysed by nucleoside triphosphate diphosphatase: mazG.
- alpha-D-Ribose 1-phosphate <=> D-Ribose 5-phosphate (R01057, EC 5.4.2.2). Catalysed by phosphomannomutase / phosphoglucomutase: algC (DSM110093_02255).
- 2',3'-Cyclic AMP => 3'-AMP. 2',3'-Cyclic AMP + H2O <=> 3'-AMP (R03537, EC 3.1.4.16). Catalysed by 2',3'-cyclic-nucleotide 2'-phosphodiesterase: ymdB (DSM110093_00958).
- 2',3'-Cyclic GMP => Guanosine 3'-phosphate. 2',3'-Cyclic GMP + H2O <=> Guanosine 3'-phosphate (R05135, EC 3.1.4.16). Catalysed by 2',3'-cyclic-nucleotide 2'-phosphodiesterase: ymdB.
- Sulfate => Adenylyl sulfate. ATP + Sulfate <=> Diphosphate + Adenylyl sulfate (R00529, EC 2.7.7.4). Catalysed by sulfate adenylyltransferase subunit 2: cysD_1 (DSM110093_03592), cysD_2 (DSM110093_03853); sulfate adenylyltransferase: sat/cysC (DSM110093_00767).

[Modules complete in this genome]
- De novo purine biosynthesis, PRPP + glutamine => IMP (M00048)
- PRPP biosynthesis, ribose-5P => PRPP (M00005)
